Lactobacillus crispatus strain 240_LCRI (Tjmoutinho/Lactobacillus): Thiamine metabolism
Organism: Lactobacillus crispatus
6 reactions and 5 genes.
The model file names no subsystems; reactions are grouped by the subsystem or pathway that their identifiers have in BiGG, VMH, KEGG or MetaCyc, so a group may be only a fragment of its pathway.

- ATP + Thiamin ⇌ AMP + TPP + H+ in the cytosol. ATP:thiamine diphosphotransferase (EC 2.7.6.2), encoded by 47770_._25_._peg_._582.
- ATP + H+ + Thiamine phosphate ⇌ ADP + TPP in the cytosol. ATP:thiamin-phosphate phosphotransferase (EC 2.7.4.16), encoded by 47770_._25_._peg_._1400.
- H2O + Thiamin → H+ + Toxopyrimidine + 4-Methyl-5--2-hydroxyethyl-thiazole in the cytosol. Thiamin hydrolase (EC 3.5.99.2), encoded by 47770_._25_._peg_._206.
- ATP + Toxopyrimidine ⇌ ADP + H+ + 4-Amino-5-phosphomethyl-2-methylpyrimidine in the cytosol. ATP:4-amino-5-hydroxymethyl-2-methylpyrimidine 5-phosphotransferase (EC 2.7.1.49), encoded by 47770_._25_._peg_._1555.
- ATP + H+ + 4-Amino-5-phosphomethyl-2-methylpyrimidine ⇌ ADP + 4-Amino-2-methyl-5-diphosphomethylpyrimidine in the cytosol. ATP:4-amino-2-methyl-5-phosphomethylpyrimidine phosphotransferase (EC 2.7.4.7), encoded by 47770_._25_._peg_._1555.
- Pyruvate + H+ + Glyceraldehyde3-phosphate → CO2 + 1-deoxy-D-xylulose5-phosphate in the cytosol. 1-Deoxy-D-xylulose-5-phosphate pyruvate-lyase (carboxylating) (EC 2.2.1.7), encoded by 47770_._25_._peg_._763.

Genes: 47770_._25_._peg_._1555, 47770_._25_._peg_._582, 47770_._25_._peg_._206, 47770_._25_._peg_._763, 47770_._25_._peg_._1400